L-tyrosine degradation I in an organism or community that the file does not name
Subsystem of filtered-Reactions.tbl (DriesClose/Validation-PaRMMoSaHN), a genome-scale metabolic model of an organism or community that the file does not name. It holds 3 reactions and 4 genes.

1. L-Tryptophan:2-oxoglutarate aminotransferase (rxn00483_c0), EC 2.6.1.1, 2.6.1.57, 2.6.1.27
   2-Oxoglutarate + L-Tryptophan ⇌ L-Glutamate + Indolepyruvate  (cytosol)
   Genes: EGBHEG_00200 or EGBHEG_09735 or EGBHEG_10665

2. 5-Hydroxy-L-tryptophan:2-oxoglutarate aminotransferase (rxn01947_c0), EC 2.6.1.1, 2.6.1.57, 2.6.1.27
   2-Oxoglutarate + 5-Hydroxy-L-tryptophan ⇌ L-Glutamate + 5-Hydroxyindolepyruvate  (cytosol)
   Genes: EGBHEG_00200 or EGBHEG_09735 or EGBHEG_10665

3. 4-fumarylacetoacetate fumarylhydrolase (rxn00993_c0), EC 3.7.1.2
   H2O + Fumarylacetoacetate → H+ + Fumarate + Acetoacetate  (cytosol)
   Genes: EGBHEG_06020